One subsystem of agita_genomic (mishakula-group/Dechloromonas_agitata_GSM), a genome-scale metabolic model of an organism or community that the file does not name: 50 reactions and 12 genes.

- (R)-3-Hydroxybutanoyl-[acyl-carrier protein]-c0 => H2O-c0 + But-2-enoyl-[acyl-carrier protein]-c0 in the cytosol. (3R)-3-Hydroxybutanoyl-[acyl-carrier-protein] hydro-lyase (EC 4.2.1.59, 4.2.1.58, 4.2.1.60, 4.2.1.61), encoded by NZ_KI912532_1_2838980_2838549.
- H+-c0 + NADH-c0 + But-2-enoyl-[acyl-carrier protein]-c0 => NAD-c0 + Butyryl-ACP in the cytosol. Butyryl-[acyl-carrier protein]:malonyl-CoA C-acyltransferase(decarboxylating, oxoacyl- and enoyl-reducing) (EC 1.3.1.9), encoded by NZ_KI912532_1_1936474_1935722 or NZ_KI912532_1_2278586_2280244 or NZ_KI912532_1_2784610_2785392 or NZ_KI912532_1_3248902_3250452 or NZ_KI912532_1_615450_613840.
- H+-c0 + Butyryl-ACP + Malonyl-acyl-carrierprotein--c0 => CO2-c0 + 3-Oxohexanoyl-[acp]-c0 + ACP-c0 in the cytosol. butyryl-[acyl-carrier protein]:malonyl-[acyl-carrier-protein] C-acyltransferase (decarboxylating) (EC 2.3.1.179, 2.3.1.41), encoded by NZ_KI912532_1_2278586_2280244 or NZ_KI912532_1_2698540_2699496 or NZ_KI912532_1_2701574_2702806 or NZ_KI912532_1_3248902_3250452 or NZ_KI912532_1_615450_613840 or NZ_KI912532_1_937636_936392.
- NADP-c0 + D-3-Hydroxyhexanoyl-[acp]-c0 <=> H+-c0 + NADPH-c0 + 3-Oxohexanoyl-[acp]-c0 in the cytosol. (3R)-3-Hydroxyhexanoyl-[acyl-carrier-protein]:NADP+ oxidoreductase (EC 1.1.1.100), encoded by NZ_KI912532_1_1567951_1567211 or NZ_KI912532_1_2278586_2280244 or NZ_KI912532_1_2700445_2701182 or NZ_KI912532_1_3248902_3250452 or NZ_KI912532_1_615450_613840.
- H+-c0 + L-Alanine-c0 + Pimeloyl-CoA-c0 => CO2-c0 + CoA-c0 + 8-Amino-7-oxononanoate-c0 in the cytosol. 6-Carboxyhexanoyl-CoA:L-alanine C-carboxyhexanoyltransferase (decarboxylating) (EC 2.3.1.47), encoded by NZ_KI912532_1_2207186_2206092.
- H+-c0 + NADH-c0 + (2E)-Tetradecenoyl-[acp]-c0 => NAD-c0 + Myristoyl-ACP in the cytosol. Tetradecanoyl-[acyl-carrier protein]:malonyl-CoA C-acyltransferase(decarboxylating, oxoacyl- and enoyl-reducing) (EC 1.3.1.9), encoded by NZ_KI912532_1_1936474_1935722 or NZ_KI912532_1_2278586_2280244 or NZ_KI912532_1_2784610_2785392 or NZ_KI912532_1_3248902_3250452 or NZ_KI912532_1_615450_613840.
- H+-c0 + Myristoyl-ACP + Malonyl-acyl-carrierprotein--c0 => CO2-c0 + 3-oxohexadecanoyl-acp-c0 + ACP-c0 in the cytosol. Tetradecanoyl-[acyl-carrier protein]:malonyl-[acyl-carrier-protein] C-acyltransferase (decarboxylating) (EC 2.3.1.179, 2.3.1.41), encoded by NZ_KI912532_1_2278586_2280244 or NZ_KI912532_1_2698540_2699496 or NZ_KI912532_1_2701574_2702806 or NZ_KI912532_1_3248902_3250452 or NZ_KI912532_1_615450_613840 or NZ_KI912532_1_937636_936392.
- NADP-c0 + R-3-hydroxypalmitoyl-acyl-carrierprotein--c0 <=> H+-c0 + NADPH-c0 + 3-oxohexadecanoyl-acp-c0 in the cytosol. (3R)-3-Hydroxypalmitoyl-[acyl-carrier-protein]:NADP+ oxidoreductase (EC 1.1.1.100), encoded by NZ_KI912532_1_1567951_1567211 or NZ_KI912532_1_2278586_2280244 or NZ_KI912532_1_2700445_2701182 or NZ_KI912532_1_3248902_3250452 or NZ_KI912532_1_615450_613840.
- H+-c0 + NADH-c0 + (2E)-Dodecenoyl-[acp]-c0 => NAD-c0 + Dodecanoyl-ACP in the cytosol. Dodecanoyl-[acyl-carrier protein]:malonyl-CoA C-acyltransferase(decarboxylating, oxoacyl- and enoyl-reducing) (EC 1.3.1.9), encoded by NZ_KI912532_1_1936474_1935722 or NZ_KI912532_1_2278586_2280244 or NZ_KI912532_1_2784610_2785392 or NZ_KI912532_1_3248902_3250452 or NZ_KI912532_1_615450_613840.
- H+-c0 + Dodecanoyl-ACP + Malonyl-acyl-carrierprotein--c0 => CO2-c0 + 3-oxotetradecanoyl-acp-c0 + ACP-c0 in the cytosol. dodecanoyl-[acyl-carrier-protein]:malonyl-[acyl-carrier-protein] C-acyltransferase (decarboxylating) (EC 2.3.1.179, 2.3.1.41), encoded by NZ_KI912532_1_2278586_2280244 or NZ_KI912532_1_2698540_2699496 or NZ_KI912532_1_2701574_2702806 or NZ_KI912532_1_3248902_3250452 or NZ_KI912532_1_615450_613840 or NZ_KI912532_1_937636_936392.
- NADP-c0 + (R)-3-Hydroxytetradecanoyl-[acyl-carrier-protein]-c0 <=> H+-c0 + NADPH-c0 + 3-oxotetradecanoyl-acp-c0 in the cytosol. (3R)-3-Hydroxytetradecanoyl-[acyl-carrier-protein]:NADP+ oxidoreductase (EC 1.1.1.100), encoded by NZ_KI912532_1_1567951_1567211 or NZ_KI912532_1_2278586_2280244 or NZ_KI912532_1_2700445_2701182 or NZ_KI912532_1_3248902_3250452 or NZ_KI912532_1_615450_613840.
- H+-c0 + NADH-c0 + (2E)-Octenoyl-[acp]-c0 => NAD-c0 + Octanoyl-ACP in the cytosol. Octanoyl-[acyl-carrier protein]:malonyl-CoA C-acyltransferase(decarboxylating, oxoacyl- and enoyl-reducing) (EC 1.3.1.9), encoded by NZ_KI912532_1_1936474_1935722 or NZ_KI912532_1_2278586_2280244 or NZ_KI912532_1_2784610_2785392 or NZ_KI912532_1_3248902_3250452 or NZ_KI912532_1_615450_613840.
- H+-c0 + Octanoyl-ACP + Malonyl-acyl-carrierprotein--c0 => CO2-c0 + 3-oxodecanoyl-acp-c0 + ACP-c0 in the cytosol. Octanoyl-[acyl-carrier protein]:malonyl-[acyl-carrier-protein] C-acyltransferase (decarboxylating) (EC 2.3.1.179, 2.3.1.41), encoded by NZ_KI912532_1_2278586_2280244 or NZ_KI912532_1_2698540_2699496 or NZ_KI912532_1_2701574_2702806 or NZ_KI912532_1_3248902_3250452 or NZ_KI912532_1_615450_613840 or NZ_KI912532_1_937636_936392.
- H+-c0 + NADPH-c0 + 3-oxodecanoyl-acp-c0 => NADP-c0 + (R)-3-Hydroxydecanoyl-[acyl-carrier protein]-c0 in the cytosol. (3R)-3-Hydroxydecanoyl-[acyl-carrier-protein]:NADP+ oxidoreductase (EC 1.1.1.100), encoded by NZ_KI912532_1_1567951_1567211 or NZ_KI912532_1_2278586_2280244 or NZ_KI912532_1_2700445_2701182 or NZ_KI912532_1_3248902_3250452 or NZ_KI912532_1_615450_613840.
- (R)-3-Hydroxydecanoyl-[acyl-carrier protein]-c0 <=> H2O-c0 + (2E)-Decenoyl-[acp]-c0 in the cytosol. (3R)-3-Hydroxybutanoyl-[acyl-carrier-protein] hydro-lyase (EC 2.3.1.86), encoded by NZ_KI912532_1_2278586_2280244 or NZ_KI912532_1_2838980_2838549 or NZ_KI912532_1_3248902_3250452 or NZ_KI912532_1_615450_613840.
- D-3-Hydroxyhexanoyl-[acp]-c0 <=> H2O-c0 + (2E)-Hexenoyl-[acp]-c0 in the cytosol. (3R)-3-Hydroxybutanoyl-[acyl-carrier-protein] hydro-lyase (EC 2.3.1.86), encoded by NZ_KI912532_1_2278586_2280244 or NZ_KI912532_1_2838980_2838549 or NZ_KI912532_1_3248902_3250452 or NZ_KI912532_1_615450_613840.
- R-3-hydroxypalmitoyl-acyl-carrierprotein--c0 <=> H2O-c0 + (2E)-Hexadecenoyl-[acp]-c0 in the cytosol. (3R)-3-Hydroxypalmitoyl-[acyl-carrier-protein] hydro-lyase (EC 2.3.1.86), encoded by NZ_KI912532_1_2278586_2280244 or NZ_KI912532_1_2838980_2838549 or NZ_KI912532_1_3248902_3250452 or NZ_KI912532_1_615450_613840.
- (R)-3-Hydroxytetradecanoyl-[acyl-carrier-protein]-c0 <=> H2O-c0 + (2E)-Tetradecenoyl-[acp]-c0 in the cytosol. (3R)-3-Hydroxypalmitoyl-[acyl-carrier-protein] hydro-lyase (EC 2.3.1.86), encoded by NZ_KI912532_1_2278586_2280244 or NZ_KI912532_1_2838980_2838549 or NZ_KI912532_1_3248902_3250452 or NZ_KI912532_1_615450_613840.
- R-3-hydroxypalmitoyl-acyl-carrierprotein--c0 <=> H2O-c0 + 2-Hexadecenoyl-[acyl-carrier protein] in the cytosol. (3R)-3-Hydroxypalmitoyl-[acyl-carrier protein] hydro-lyase (EC 4.2.1.59, 4.2.1.58, 4.2.1.60, 4.2.1.61), encoded by NZ_KI912532_1_2838980_2838549.
- (R)-3-Hydroxyacyl-[acyl-carrier protein]-c0 <=> H2O-c0 + But-2-enoyl-[acyl-carrier protein]-c0 in the cytosol. 3-hydroxyacyl-[acyl-carrier-protein] dehydratase (n-C4:0) (EC 4.2.1.59, 4.2.1.58, 4.2.1.60, 4.2.1.61), encoded by NZ_KI912532_1_2838980_2838549.
- H+-c0 + NADH-c0 + (2E)-Hexadecenoyl-[acp]-c0 => NAD-c0 + Palmitoyl-ACP in the cytosol. trans hexadecenoyl-[acp] reductase (EC 1.3.1.9), encoded by NZ_KI912532_1_1936474_1935722 or NZ_KI912532_1_2784610_2785392. Closed in the default model.
- H+-c0 + Malonyl-acyl-carrierprotein--c0 + Palmitoyl-ACP => CO2-c0 + ACP-c0 + 3-Oxooctadecanoyl-[acyl-carrier protein]-c0 in the cytosol. 3-oxoacyl-[acyl-carrier-protein] synthase (n-C18:0) (EC 2.3.1.179, 2.3.1.41), encoded by NZ_KI912532_1_2701574_2702806 or NZ_KI912532_1_937636_936392.
- H+-c0 + NADPH-c0 + 3-Oxooctadecanoyl-[acyl-carrier protein]-c0 <=> NADP-c0 + R-3-Hydroxyoctadecanoyl-acyl-carrierprotein--c0 in the cytosol. 3-oxoacyl-[acyl-carrier-protein] reductase (n-C18:0) (EC 1.1.1.100), encoded by NZ_KI912532_1_1567951_1567211 or NZ_KI912532_1_2700445_2701182.
- NADP-c0 + (R)-3-Hydroxybutanoyl-[acyl-carrier protein]-c0 <=> H+-c0 + NADPH-c0 + Acetoacetyl-ACP-c0 in the cytosol. (3R)-3-Hydroxybutanoyl-[acyl-carrier protein]:NADP+ oxidoreductase (EC 1.1.1.100), encoded by NZ_KI912532_1_1567951_1567211 or NZ_KI912532_1_2278586_2280244 or NZ_KI912532_1_2700445_2701182 or NZ_KI912532_1_3248902_3250452 or NZ_KI912532_1_615450_613840.
- H+-c0 + NADH-c0 + (2E)-Hexenoyl-[acp]-c0 => NAD-c0 + Hexanoyl-ACP in the cytosol. Hexanoyl-[acyl-carrier protein]:malonyl-CoA C-acyltransferase(decarboxylating, oxoacyl- and enoyl-reducing) (EC 1.3.1.9), encoded by NZ_KI912532_1_1936474_1935722 or NZ_KI912532_1_2278586_2280244 or NZ_KI912532_1_2784610_2785392 or NZ_KI912532_1_3248902_3250452 or NZ_KI912532_1_615450_613840.
- H+-c0 + Hexanoyl-ACP + Malonyl-acyl-carrierprotein--c0 => CO2-c0 + 3-oxooctanoyl-acp-c0 + ACP-c0 in the cytosol. hexanoyl-[acyl-carrier protein]:malonyl-[acyl-carrier-protein] C-acyltransferase (decarboxylating) (EC 2.3.1.179, 2.3.1.41), encoded by NZ_KI912532_1_2278586_2280244 or NZ_KI912532_1_2698540_2699496 or NZ_KI912532_1_2701574_2702806 or NZ_KI912532_1_3248902_3250452 or NZ_KI912532_1_615450_613840 or NZ_KI912532_1_937636_936392.
- NADP-c0 + (R)-3-Hydroxyoctanoyl-[acyl-carrier protein]-c0 <=> H+-c0 + NADPH-c0 + 3-oxooctanoyl-acp-c0 in the cytosol. (3R)-3-Hydroxyoctanoyl-[acyl-carrier-protein]:NADP+ oxidoreductase (EC 1.1.1.100), encoded by NZ_KI912532_1_1567951_1567211 or NZ_KI912532_1_2278586_2280244 or NZ_KI912532_1_2700445_2701182 or NZ_KI912532_1_3248902_3250452 or NZ_KI912532_1_615450_613840.
- H+-c0 + NADH-c0 + (2E)-Decenoyl-[acp]-c0 => NAD-c0 + Decanoyl-ACP in the cytosol. Decanoyl-[acyl-carrier protein]:malonyl-CoA C-acyltransferase(decarboxylating, oxoacyl- and enoyl-reducing) (EC 1.3.1.9), encoded by NZ_KI912532_1_1936474_1935722 or NZ_KI912532_1_2278586_2280244 or NZ_KI912532_1_2784610_2785392 or NZ_KI912532_1_3248902_3250452 or NZ_KI912532_1_615450_613840.
- H+-c0 + Decanoyl-ACP + Malonyl-acyl-carrierprotein--c0 => CO2-c0 + 3-oxododecanoyl-acp-c0 + ACP-c0 in the cytosol. Decanoyl-[acyl-carrier protein]:malonyl-[acyl-carrier-protein] C-acyltransferase (decarboxylating) (EC 2.3.1.179, 2.3.1.41), encoded by NZ_KI912532_1_2278586_2280244 or NZ_KI912532_1_2698540_2699496 or NZ_KI912532_1_2701574_2702806 or NZ_KI912532_1_3248902_3250452 or NZ_KI912532_1_615450_613840 or NZ_KI912532_1_937636_936392.
- NADP-c0 + D-3-Hydroxydodecanoyl-[acp]-c0 <=> H+-c0 + NADPH-c0 + 3-oxododecanoyl-acp-c0 in the cytosol. (3R)-3-Hydroxydodecanoyl-[acyl-carrier-protein]:NADP+ oxidoreductase (EC 1.1.1.100), encoded by NZ_KI912532_1_1567951_1567211 or NZ_KI912532_1_2278586_2280244 or NZ_KI912532_1_2700445_2701182 or NZ_KI912532_1_3248902_3250452 or NZ_KI912532_1_615450_613840.
- H+-c0 + Malonyl-acyl-carrierprotein--c0 + Acetyl-ACP-c0 => CO2-c0 + Acetoacetyl-ACP-c0 + ACP-c0 in the cytosol. Acyl-[acyl-carrier-protein]:malonyl-[acyl-carrier-protein] C-acyltransferase (decarboxylating) (EC 2.3.1.179, 2.3.1.41), encoded by NZ_KI912532_1_2278586_2280244 or NZ_KI912532_1_2698540_2699496 or NZ_KI912532_1_2701574_2702806 or NZ_KI912532_1_3248902_3250452 or NZ_KI912532_1_615450_613840 or NZ_KI912532_1_937636_936392.
- H+-c0 + NADH-c0 + (2E)-Octadecenoyl-[acp]-c0 => NAD-c0 + Stearoyl-[acyl-carrier protein] in the cytosol. rxn07579 (EC 1.3.1.9), encoded by NZ_KI912532_1_1936474_1935722 or NZ_KI912532_1_2784610_2785392.
- H+-c0 + NADH-c0 + trans-3-cis-5-dodecenoyl-[acyl-carrier protein]-c0 <=> NAD-c0 + cis-dodec-5-enoyl-[acyl-carrier protein] in the cytosol. enoyl-[acyl-carrier-protein] reductase (NADH) (n-C12:1) (EC 1.3.1.9), encoded by NZ_KI912532_1_1936474_1935722 or NZ_KI912532_1_2784610_2785392.
- H+-c0 + Malonyl-acyl-carrierprotein--c0 + cis-dodec-5-enoyl-[acyl-carrier protein] => CO2-c0 + ACP-c0 + 3-oxo-cis-myristol-7-eoyl-[acyl-carrier protein]-c0 in the cytosol. 3-oxoacyl-[acyl-carrier-protein] synthase (n-C14:1) (EC 2.3.1.179, 2.3.1.41), encoded by NZ_KI912532_1_2701574_2702806 or NZ_KI912532_1_937636_936392.
- H+-c0 + NADPH-c0 + 3-oxo-cis-myristol-7-eoyl-[acyl-carrier protein]-c0 <=> NADP-c0 + (R)-3-hydroxy-cis-myristol-7-eoyl-[acyl-carrier protein]-c0 in the cytosol. 3-oxoacyl-[acyl-carrier-protein] reductase (n-C14:1) (EC 1.1.1.100), encoded by NZ_KI912532_1_1567951_1567211 or NZ_KI912532_1_2700445_2701182.
- (R)-3-hydroxy-cis-myristol-7-eoyl-[acyl-carrier protein]-c0 => H2O-c0 + trans-3-cis-7-myristoleoyl-[acyl-carrier protein]-c0 in the cytosol. 3-hydroxyacyl-[acyl-carrier-protein] dehydratase (n-C14:1) (EC 4.2.1.59, 4.2.1.58, 4.2.1.60, 4.2.1.61), encoded by NZ_KI912532_1_2838980_2838549.
- H+-c0 + NADH-c0 + trans-3-cis-7-myristoleoyl-[acyl-carrier protein]-c0 <=> NAD-c0 + Tetradecenoyl-ACP in the cytosol. enoyl-[acyl-carrier-protein] reductase (NADH) (n-C14:1) (EC 1.3.1.9), encoded by NZ_KI912532_1_1936474_1935722 or NZ_KI912532_1_2784610_2785392.
- H+-c0 + Malonyl-acyl-carrierprotein--c0 + Tetradecenoyl-ACP => CO2-c0 + ACP-c0 + 3-oxo-cis-palm-9-eoyl-[acyl-carrier protein]-c0 in the cytosol. 3-oxoacyl-[acyl-carrier-protein] synthase (n-C16:1) (EC 2.3.1.179, 2.3.1.41), encoded by NZ_KI912532_1_2701574_2702806 or NZ_KI912532_1_937636_936392.
- H+-c0 + NADPH-c0 + 3-oxo-cis-palm-9-eoyl-[acyl-carrier protein]-c0 <=> NADP-c0 + (R)-3-hydroxy-cis-palm-9-eoyl-[acyl-carrier protein]-c0 in the cytosol. 3-oxoacyl-[acyl-carrier-protein] reductase (n-C16:1) (EC 1.1.1.100), encoded by NZ_KI912532_1_1567951_1567211 or NZ_KI912532_1_2700445_2701182.
- (R)-3-hydroxy-cis-palm-9-eoyl-[acyl-carrier protein]-c0 => H2O-c0 + trans-3-cis-9-palmitoleoyl-[acyl-carrier protein]-c0 in the cytosol. 3-hydroxyacyl-[acyl-carrier-protein] dehydratase (n-C16:1) (EC 4.2.1.59, 4.2.1.58, 4.2.1.60, 4.2.1.61), encoded by NZ_KI912532_1_2838980_2838549.
- H+-c0 + NADH-c0 + trans-3-cis-9-palmitoleoyl-[acyl-carrier protein]-c0 <=> NAD-c0 + Hexadecenoyl-ACP in the cytosol. enoyl-[acyl-carrier-protein] reductase (NADH) (n-C16:1) (EC 1.3.1.9), encoded by NZ_KI912532_1_1936474_1935722 or NZ_KI912532_1_2784610_2785392.
- H+-c0 + Malonyl-acyl-carrierprotein--c0 + Hexadecenoyl-ACP => CO2-c0 + ACP-c0 + 3-oxo-cis-vacc-11-enoyl-[acyl-carrier protein]-c0 in the cytosol. 3-oxoacyl-[acyl-carrier-protein] synthase (n-C18:1) (EC 2.3.1.179, 2.3.1.41), encoded by NZ_KI912532_1_2701574_2702806 or NZ_KI912532_1_937636_936392.
- H+-c0 + NADPH-c0 + 3-oxo-cis-vacc-11-enoyl-[acyl-carrier protein]-c0 <=> NADP-c0 + (R)-3-hydroxy-cis-vacc-11-enoyl-[acyl-carrier protein]-c0 in the cytosol. 3-oxoacyl-[acyl-carrier-protein] reductase (n-C18:1) (EC 1.1.1.100), encoded by NZ_KI912532_1_1567951_1567211 or NZ_KI912532_1_2700445_2701182.
- (R)-3-hydroxy-cis-vacc-11-enoyl-[acyl-carrier protein]-c0 => H2O-c0 + trans-3-cis-11-vacceoyl-[acyl-carrier protein]-c0 in the cytosol. 3-hydroxyacyl-[acyl-carrier-protein] dehydratase (n-C18:1) (EC 4.2.1.59, 4.2.1.58, 4.2.1.60, 4.2.1.61), encoded by NZ_KI912532_1_2838980_2838549.
- H+-c0 + NADH-c0 + trans-3-cis-11-vacceoyl-[acyl-carrier protein]-c0 <=> NAD-c0 + Octadecenoyl-ACP in the cytosol. enoyl-[acyl-carrier-protein] reductase (NADH) (n-C18:1) (EC 1.3.1.9), encoded by NZ_KI912532_1_1936474_1935722 or NZ_KI912532_1_2784610_2785392.
- H+-c0 + NADPH-c0 + 3-oxo-cis-dodec-5-enoyl-[acyl-carrier protein]-c0 <=> NADP-c0 + (R)-3-hydroxy-cis-dodec-5-enoyl-[acyl-carrier protein]-c0 in the cytosol. 3-oxoacyl-[acyl-carrier-protein] reductase (n-C12:1) (EC 1.1.1.100), encoded by NZ_KI912532_1_1567951_1567211 or NZ_KI912532_1_2700445_2701182.
- (R)-3-hydroxy-cis-dodec-5-enoyl-[acyl-carrier protein]-c0 => H2O-c0 + trans-3-cis-5-dodecenoyl-[acyl-carrier protein]-c0 in the cytosol. 3-hydroxyacyl-[acyl-carrier-protein] dehydratase (n-C12:1) (EC 4.2.1.59, 4.2.1.58, 4.2.1.60, 4.2.1.61), encoded by NZ_KI912532_1_2838980_2838549.
- H+-c0 + Malonyl-acyl-carrierprotein--c0 + cis-dec-3-enoyl-[acyl-carrier protein] => CO2-c0 + ACP-c0 + 3-oxo-cis-dodec-5-enoyl-[acyl-carrier protein]-c0 in the cytosol. 3-oxoacyl-[acyl-carrier-protein] synthase (n-C12:1) (EC 2.3.1.179, 2.3.1.41), encoded by NZ_KI912532_1_2701574_2702806 or NZ_KI912532_1_937636_936392.
- H+-c0 + Malonyl-acyl-carrierprotein--c0 => CO2-c0 + Acetyl-ACP-c0 in the cytosol. MALONYL-ACPDECARBOX-RXN (EC 2.3.1.179, 2.3.1.41), encoded by NZ_KI912532_1_2701574_2702806 or NZ_KI912532_1_937636_936392.
- (R)-3-Hydroxyoctanoyl-[acyl-carrier protein]-c0 => H2O-c0 + (2E)-Octenoyl-[acp]-c0 in the cytosol. (3R)-3-Hydroxybutanoyl-[acyl-carrier-protein] hydro-lyase (EC 2.3.1.86), encoded by NZ_KI912532_1_2278586_2280244 or NZ_KI912532_1_2838980_2838549 or NZ_KI912532_1_3248902_3250452 or NZ_KI912532_1_615450_613840.

Genes: NZ_KI912532_1_2207186_2206092, NZ_KI912532_1_1936474_1935722, NZ_KI912532_1_2278586_2280244, NZ_KI912532_1_2784610_2785392, NZ_KI912532_1_3248902_3250452, NZ_KI912532_1_615450_613840, NZ_KI912532_1_2838980_2838549, NZ_KI912532_1_1567951_1567211, NZ_KI912532_1_2700445_2701182, NZ_KI912532_1_2698540_2699496, NZ_KI912532_1_2701574_2702806, NZ_KI912532_1_937636_936392

Subsystem: 8-amino-7-oxononanoate biosynthesis I